Steroid metabolism in Escherichia coli KTE185
Subsystem of AGORA2 Escherichia coli KTE185, a genome-scale metabolic model of Escherichia coli KTE185, version 2.01. It holds 3 reactions and 5 genes.

1. 3alpha,7alpha,24-trihydroxy-5beta-cholestanoyl-CoA oxidoreductase (NAD) (CE5166OR)
   25(S)-trihydroxycoprostanoyl-CoA + NAD+ <-> 3a,7a-Dihydroxy-5b-24-oxocholestanoyl-CoA + H+ + NADH  (cytosol)
   Genes: A13G_RS00080 or A13G_RS10595

2. 11-Deoxycorticosterone ketol-isomerase (DOCTNKI)
   11-deoxycorticosterone <-> 20-Hydroxy-3-oxopregn-4-en-21-al  (cytosol)
   Genes: A13G_RS08065 or WP_000724179.1

3. Steryl-Sulfatase (STS1), EC 3.1.6.2
   3beta-hydroxyandrost-5-en-17-one 3-sulfate(1-) + H2O -> 3beta-hydroxyandrost-5-en-17-one + H+ + sulfate  (cytosol)
   Genes: A13G_RS00955